Selenocompound metabolism in Enterococcus faecalis (strain ATCC 47077 / OG1RF)
Subsystem of Path2Models BMID000000142649, a genome-scale metabolic model of Enterococcus faecalis (strain ATCC 47077 / OG1RF). It holds 10 reactions and 13 genes.
The model assigns no subsystems; reactions are grouped by the KEGG pathway of their KEGG reaction, so a group may be only a fragment of its pathway. Arrows are two-way because the pipeline did not curate directions.

- 2 H(+) + 3 H2O + 3 NADP(+) + hydrogen selenide <=> 5 H(+) + selenous acid + 3 NADPH in the intracellular. Hydrogen selenide:NADP+ oxidoreductase (EC 1.8.1.2, 1.8.1.9), encoded by OG1RF_11128 or OG1RF_12102 or OG1RF_12200.
- selenic acid + AH2 <=> selenous acid + H2O + an oxidized electron acceptor in the intracellular. selenite:reduced acceptor oxidoreductase (EC 1.97.1.9), encoded by OG1RF_11961.
- H(+) + L-alanine zwitterion + an oxidized electron acceptor + hydrogen selenide <=> AH2 + L-selenocysteine zwitterion in the intracellular. L-selenocysteine selenide-lyase (L-alanine-forming) (EC 4.4.1.16), encoded by OG1RF_11827.
- H2O + ATP + hydrogen selenide <=> H(+) + selenophosphate + AMP + phosphate in the intracellular. ATP:selenide, water phosphotransferase (EC 2.7.9.3), encoded by OG1RF_11948.
- H(+) + phosphate + L-selenocysteinyl-tRNA(Sec) <=> selenophosphate + L-seryl-tRNA(Sec) in the intracellular. selenophosphate:L-seryl-tRNASec selenium transferase (EC 2.9.1.1), encoded by OG1RF_10569 or OG1RF_12258.
- diphosphate(3-) + AMP + Sem-tRNA(Met) <=> L-selenomethionine + ATP + tRNA(Met) in the intracellular. Selenomethionine:tRNAMet ligase (AMP-forming) (EC 6.1.1.10), encoded by OG1RF_10657.
- 5 H(+) + L-selenomethionine + tetrahydropteroyltri-L-glutamate(4-) <=> 5 H(+) + selenohomocysteine + 5-methyltetrahydropteroyltri-L-glutamate(4-) in the intracellular. 5-methyltetrahydropteroyltri-L-glutamate:L-selenohomocysteine Se-methyltransferase (EC 2.1.1.13, 2.1.1.14), encoded by OG1RF_10282.
- 2 H(+) + NH4(+) + pyruvate + selenohomocysteine <=> 2 H(+) + L-selenocystathionine + H2O in the intracellular. Selenocystathionine L-homocysteine-lyase (deaminating) (EC 4.4.1.8), encoded by OG1RF_10027 or OG1RF_10233 or OG1RF_12197.
- H2O + Se-methyl-L-selenocysteine zwitterion <=> NH4(+) + pyruvate + methylselenol in the intracellular. Se-methyl-L-selenocysteine methaneselenol-lyase (deaminating; pyruvate-forming) (EC 4.4.1.16), encoded by OG1RF_11827.
- 2 H2O + 2 NADP(+) + methylselenol <=> 2 H(+) + Methylselenic acid + 2 NADPH in the intracellular. methaneselenol:NADP+ oxidoreductase (EC 1.8.1.9), encoded by OG1RF_11128 or OG1RF_12102 or OG1RF_12200.